Selenocompound metabolism in Mycoplasma gallisepticum (strain R(low / passage 15 / clone 2))
Subsystem of Path2Models BMID000000141030, a genome-scale metabolic model of Mycoplasma gallisepticum (strain R(low / passage 15 / clone 2)). It holds 5 reactions and 4 genes.
The model assigns no subsystems; reactions are grouped by the KEGG pathway of their KEGG reaction, so a group may be only a fragment of its pathway. Arrows are two-way because the pipeline did not curate directions.

reaction | equation | compartment | EC | gene rule | PMID
Hydrogen selenide:NADP+ oxidoreductase | 2 H(+) + 3 H2O + 3 NADP(+) + hydrogen selenide <=> 5 H(+) + selenous acid + 3 NADPH | intracellular | 1.8.1.2, 1.8.1.9 | MGA_0124 or MGA_1221 | -
Selenomethionine:tRNAMet ligase (AMP-forming) | diphosphate(3-) + AMP + Sem-tRNA(Met) <=> L-selenomethionine + ATP + tRNA(Met) | intracellular | 6.1.1.10 | MGA_0893 | -
L-selenocysteine selenide-lyase (L-alanine-forming) | H(+) + L-alanine zwitterion + an oxidized electron acceptor + hydrogen selenide <=> AH2 + L-selenocysteine zwitterion | intracellular | 4.4.1.16 | MGA_1128 | -
Se-methyl-L-selenocysteine methaneselenol-lyase (deaminating; pyruvate-forming) | H2O + Se-methyl-L-selenocysteine zwitterion <=> NH4(+) + pyruvate + methylselenol | intracellular | 4.4.1.16 | MGA_1128 | -
methaneselenol:NADP+ oxidoreductase | 2 H2O + 2 NADP(+) + methylselenol <=> 2 H(+) + Methylselenic acid + 2 NADPH | intracellular | 1.8.1.9 | MGA_0124 or MGA_1221 | -